Organism: Homo sapiens
Category: Metabolite Pathway / Metabolic

Summary:
A triglyceride (TG, triacylglycerol, TAG, or triacylglyceride) is an ester derived from glycerol and three fatty acids. Triglycerides are the main constituents of body fat in humans and other animals, as well as vegetable fat. They are also present in the blood to enable the bidirectional transference of adipose fat and blood glucose from the liver, and are a major component of human skin oils. (Wikipedia) De novo biosynthesis of triglycerides is also known as the phosphatidic acid pathway, and it is mainly associated with the liver and adipose tissue. All membrane-localized enzymes are coloured dark green in the image. First, dihydroxyacetone phosphate (or glycerone phosphate) from glycolysis is used by the cytosolic enzyme glycerol-3-phosphate dehydrogenase [NAD(+)] to synthesize sn-glycerol 3-phosphate. Second, the mitochondrial outer membrane enzyme glycerol-3-phosphate acyltransferase esterifies an acyl-group to the sn-1 position of sn-glycerol 3-phosphate to form 1-acyl-sn-glycerol 3-phosphate (lysophosphatidic acid or LPA). The next three steps are localized to the endoplasmic reticulum membrane. The enzyme 1-acyl-sn-glycerol-3-phosphate acyltransferase converts LPA into phosphatidic acid (1,2-diacyl-sn-glycerol 3-phosphate) by esterifying an acyl-group to the sn-2 position of the glycerol backbone. Next, magnesium-dependent phosphatidate phosphatase catalyzes the conversion of phosphatidic acid into diacylglycerol. Last, the enzyme diacylglycerol O-acyltransferase synthesizes triacylglycerol from diacylglycerol and a fatty acyl-CoA.

Proteins:
Glycerol-3-phosphate acyltransferase 1, mitochondrial (GPAM, Q9HCL2); Glycerol-3-phosphate dehydrogenase [NAD(+)], cytoplasmic (GPD1, P21695); 1-acyl-sn-glycerol-3-phosphate acyltransferase alpha (AGPAT1, Q99943); Diacylglycerol O-acyltransferase 1 (DGAT1, O75907); Phosphatidate phosphatase LPIN1 (LPIN1, Q14693)

Metabolites:
Clupanodonoyl-CoA; Coenzyme A; DG(22:0/22:5(7Z,10Z,13Z,16Z,19Z)/0:0); Dihydroxyacetone phosphate; Docosanoyl-CoA; Eicosapentaenoyl-CoA; Glycerol 3-phosphate; Hydrogen Ion; LPA(22:0/0:0); NAD; NADH; PA(22:0/22:5(7Z,10Z,13Z,16Z,19Z)); Phosphate; TG(22:0/22:5(7Z,10Z,13Z,16Z,19Z)/20:5(5Z,8Z,11Z,14Z,17Z)); Water

Reactions and transport:
1. NADH + Dihydroxyacetone phosphate + Hydrogen Ion => NAD + Glycerol 3-phosphate; catalysed by Glycerol-3-phosphate dehydrogenase [NAD(+)], cytoplasmic (GPD1)
2. Docosanoyl-CoA + Glycerol 3-phosphate => Coenzyme A + LPA(22:0/0:0); catalysed by Glycerol-3-phosphate acyltransferase 1, mitochondrial (GPAM)
3. Clupanodonoyl-CoA + LPA(22:0/0:0) => Coenzyme A + PA(22:0/22:5(7Z,10Z,13Z,16Z,19Z)); catalysed by 1-acyl-sn-glycerol-3-phosphate acyltransferase alpha (AGPAT1)
4. Water + PA(22:0/22:5(7Z,10Z,13Z,16Z,19Z)) => DG(22:0/22:5(7Z,10Z,13Z,16Z,19Z)/0:0) + Phosphate; catalysed by Phosphatidate phosphatase LPIN1 (LPIN1)
5. DG(22:0/22:5(7Z,10Z,13Z,16Z,19Z)/0:0) + Eicosapentaenoyl-CoA => Coenzyme A + TG(22:0/22:5(7Z,10Z,13Z,16Z,19Z)/20:5(5Z,8Z,11Z,14Z,17Z)); catalysed by Diacylglycerol O-acyltransferase 1 (DGAT1)

Linked pathways:
Glycolysis via Dihydroxyacetone phosphate

References:
PMID 18238778, PMID 21873652, PMID 16214399, PMID 8944226, PMID 24549054, PMID 7772607, PMID 14702039, PMID 17974005

Pathway: De Novo Triacylglycerol Biosynthesis TG(22:0/22:5(7Z,10Z,13Z,16Z,19Z)/20:5(5Z,8Z,11Z,14Z,17Z)) (SMP0020047, PW020922)